Methionine and cysteine metabolism in Bifidobacterium bifidum S17
Subsystem of AGORA2 Bifidobacterium bifidum S17, a genome-scale metabolic model of Bifidobacterium bifidum S17, version 2.01. It holds 17 reactions and 19 genes.

1. Methyltransferase, EC 2.1.1.-
   5 Methyltetrahydropteroyltri L glutamate + S-Adenosyl-L-homocysteine + H+ <=> S-Adenosyl-L-methionine + Tetrahydropteroyltri L glutamate  (cytosol)
   Genes: 883062.8.peg.930
   MetaNetX MNXR29256

2. S-adenosylhomocysteine nucleosidase reversible, EC 3.2.2.9
   S-Adenosyl-L-homocysteine + H2O <=> Adenine + S-Ribosyl-L-homocysteine  (cytosol)
   Genes: 883062.8.peg.1622 and 883062.8.peg.1622
   MetaNetX MNXR579

3. S-ribosylhomocysteine cleavage enzyme, EC 4.4.1.21
   S-Ribosyl-L-homocysteine => 4,5-dihydroxy-2,3-pentanedione + L-homocysteine  (cytosol)
   Genes: 883062.8.peg.1364
   MetaNetX MNXR4623

4. O-Acetyl-L-homoserine acetate-lyase, EC 2.5.1.49
   O-Acetyl-L-homoserine + Reduced thioredoxin + thiosulfate(2-) <=> Acetate + H+ + L-homocysteine + Sulfite + Oxidized thioredoxin  (cytosol)
   Genes: 883062.8.peg.1221 or 883062.8.peg.1390 or 883062.8.peg.1434
   MetaNetX MNXR93985

5. cysteine synthase (Thiosulfate), EC 2.5.1.47
   O-Acetyl-L-serine + Reduced thioredoxin + thiosulfate(2-) <=> Acetate + L-cysteine + H+ + Sulfite + Oxidized thioredoxin  (cytosol)
   Genes: 883062.8.peg.1367
   MetaNetX MNXR82091

6. Cysteine Desulfhydrase, EC 4.4.1.1
   L-cysteine + H2O => Hydrogen sulfide + Ammonium + Pyruvate  (cytosol)
   Genes: 883062.8.peg.1392 or 883062.8.peg.1366
   MetaNetX MNXR82085

7. O-acetylhomoserine (thiol)-lyase, EC 2.5.1.49
   O-Acetyl-L-homoserine + Hydrogen sulfide => Acetate + H+ + L-homocysteine  (cytosol)
   Genes: 883062.5.1204.peg or 883062.5.1371.peg or 883062.5.1415.peg
   MetaNetX MNXR30666

8. Cystathionine Beta-Synthase, EC 4.2.1.22
   L-homocysteine + L-serine => L-cystathionine + H2O  (cytosol)
   Genes: 883062.5.1349_8.peg
   Rhea 10115; KEGG R01290; MetaNetX MNXR97019

9. Cystathionine G-Lyase, EC 4.4.1.1
   L-cystathionine + H2O => 2-Oxobutanoate + L-cysteine + Ammonium  (cytosol)
   Genes: 883062.8.peg.1366 or 883062.8.peg.1392
   Rhea 14008; KEGG R01001; MetaNetX MNXR97012

10. cystathionine b-lyase, EC 4.4.1.8
   L-cystathionine + H2O => L-homocysteine + Ammonium + Pyruvate  (cytosol)
   Genes: 883062.5.1219_18.peg
   MetaNetX MNXR93712

11. 5 methyltetrahydropteroyltriglutamate homocysteine S methyltransferase, EC 2.1.1.14
   5 Methyltetrahydropteroyltri L glutamate + L-homocysteine => L-methionine + Tetrahydropteroyltri L glutamate  (cytosol)
   Genes: 883062.5.918_18.peg
   MetaNetX MNXR7613

12. Methionine Adenosyltransferase, EC 2.5.1.6
   ATP + H2O + L-methionine => S-Adenosyl-L-methionine + phosphate + Diphosphate  (cytosol)
   Genes: 883062.8.peg.681
   Rhea 21083; KEGG R00177; MetaNetX MNXR101407

13. L-methionine-S-oxide reductase, reversible, EC 1.8.4.13, 1.8.4.14
   L-Methionine Sulfoxide + Reduced thioredoxin <=> H2O + L-methionine + Oxidized thioredoxin  (cytosol)
   Genes: 883062.8.peg.158
   MetaNetX MNXR83306

14. cysteine synthase, EC 2.5.1.47
   O-Acetyl-L-serine + Hydrogen sulfide => Acetate + L-cysteine + H+  (cytosol)
   Genes: 883062.5.1349_8.peg
   MetaNetX MNXR30965

15. O-succinylhomoserine lyase (H2S), irreversible, EC 4.2.99.9
   Hydrogen sulfide + O-Succinyl-L-homoserine => H+ + L-homocysteine + Succinate  (cytosol)
   Genes: 883062.8.peg.1434 or 883062.8.peg.1221 or 883062.8.peg.1390
   MetaNetX MNXR32404

16. homoserine O-succinyltransferase, EC 2.3.1.46
   L-homoserine + Succinyl-CoA => CoA + O-Succinyl-L-homoserine  (cytosol)
   Genes: 883062.5.1654.peg
   MetaNetX MNXR3051

17. L-Serine Ammonia-Lyase Ec:4.3.1.17
   L-serine => Ammonium + Pyruvate  (cytosol)
   Genes: 883062.8.peg.784
   MetaNetX MNXR84190

Genes: 883062.8.peg.930, 883062.8.peg.1622, 883062.5.1204.peg, 883062.5.1371.peg, 883062.5.1415.peg, 883062.8.peg.1221, 883062.8.peg.1390, 883062.8.peg.1434, 883062.8.peg.1392, 883062.8.peg.1366, 883062.5.1349_8.peg, 883062.8.peg.1367, 883062.5.1219_18.peg, 883062.5.1654.peg, 883062.8.peg.681, 883062.8.peg.158, 883062.5.918_18.peg, 883062.8.peg.1364, 883062.8.peg.784